Model Exported from COBRA Toolbox (emilpaulitz/PCM): MetaCyc:L-citrulline biosynthesis
Organism: an organism or community that the file does not name
12 reactions and 6 genes.

1. L-glutamine amidohydrolase (R00256_EXP_1), EC 1.4.7.1, 2.6.1.85, 6.3.4.2, 6.3.5.5
   H2O, water + Glutamine + 2.95947 prot_G00520 -> Glutamate + Ammonia  (chloroplast)
   Genes: ATBay_0_2G28330

2. L-ornithine:2-oxo-acid aminotransferase (reversible) (R00667_REV), EC 2.6.1.13
   Glutamate + L-glutamic + 0.447825 prot_standard -> alpha-Ketoglutarate, 2-Oxoglutarate + L-Ornithine + H+, proton  (chloroplast)
   Note: Evidence and GPR from Uniprot or BRENDA

3. L-ornithine:2-oxo-acid aminotransferase (R00667), EC 2.6.1.13
   alpha-Ketoglutarate, 2-Oxoglutarate + L-Ornithine + H+, proton + 0.447825 prot_standard -> Glutamate + L-glutamic  (chloroplast)
   Note: Evidence and GPR from Uniprot or BRENDA

4. (spontaneous) (R03314)
   L-glutamic -> H2O, water + H+, proton + (S)-1-pyrroline-5-carboxylate  (chloroplast)

5. L-glutamine amidohydrolase (R00256_EXP_2), EC 1.4.7.1, 2.6.1.85, 6.3.4.2, 6.3.5.5
   H2O, water + Glutamine + 5.08203 prot_G00615 -> Glutamate + Ammonia  (chloroplast)
   Genes: ATBay_0_2G40510

6. L-glutamine amidohydrolase (R00256_EXP_3), EC 1.4.7.1, 2.6.1.85, 6.3.4.2, 6.3.5.5
   H2O, water + Glutamine + 5.05549 prot_G01325 -> Glutamate + Ammonia  (chloroplast)
   Genes: ATBay_0_5G13020

7. L-glutamine amidohydrolase (R00256_EXP_4), EC 1.4.7.1, 2.6.1.85, 6.3.4.2, 6.3.5.5
   H2O, water + Glutamine + 6.92661 prot_G01443 -> Glutamate + Ammonia  (chloroplast)
   Genes: ATBay_0_5G52120

8. L-arginine amidinohydrolase (R00551), EC 3.5.3.1
   H2O, water + L-Arginine + 0.00931979 prot_Q9ZPF5 -> L-Ornithine + Urea  (chloroplast)
   Genes: At4g08870
   Note: Imported from aragem model, gpr from Uniprot

9. L-arginine amidinohydrolase (reversible) (R00551_REV), EC 3.5.3.1
   L-Ornithine + Urea + 0.00931979 prot_Q9ZPF5 -> H2O, water + L-Arginine  (chloroplast)
   Genes: At4g08870
   Note: Imported from aragem model, gpr from Uniprot

10. (spontaneous) (reversible) (R03314_REV)
   H2O, water + H+, proton + (S)-1-pyrroline-5-carboxylate -> L-glutamic  (chloroplast)

11. Carbamoyl-phosphate:L-ornithine carbamoyltransferase (R01398), EC 2.1.3.3
   L-Ornithine + Carbamoyl phosphate + 0.0126741 prot_G00362 -> Orthophosphate + L-Citrulline  (chloroplast)
   Genes: ATBay_0_1G67920

12. Carbamoyl-phosphate:L-ornithine carbamoyltransferase (reversible) (R01398_REV), EC 2.1.3.3
   Orthophosphate + L-Citrulline + 0.105617 prot_G00362 -> L-Ornithine + Carbamoyl phosphate  (chloroplast)
   Genes: ATBay_0_1G67920

Genes: ATBay_0_2G28330, ATBay_0_2G40510, ATBay_0_5G13020, ATBay_0_5G52120, At4g08870, ATBay_0_1G67920